One subsystem of ZS_bin_12_pep (JianfengLiu1/Biohydrogen_GEMs_iMeta), a genome-scale metabolic model of an organism or community that the file does not name: 52 reactions and 40 genes.
The model file names no subsystems; reactions are grouped by the subsystem or pathway that their identifiers have in BiGG, VMH, KEGG or MetaCyc, so a group may be only a fragment of its pathway.

- (S)-Propane-1,2-diol [extracellular space] <-> (S)-Propane-1,2-diol [cytosol]. S-Propane-1,2-diol facilitated transport, no gene assigned.
- H+ + L-Lactaldehyde + NADH <-> (S)-Propane-1,2-diol + NAD+ in the cytosol. Lacaldehyde reductase (S-propane-1,2-diol forming) (EC 1.1.1.77), encoded by ZS_bin_12_GM001085.
- 3-Hydroxypropanal + H+ + NADPH <-> 1,3-Propanediol + NADP+ in the cytosol. 1,3-propanediol dehydrogenase, no gene assigned.
- Methanol + NAD+ <-> Formaldehyde + H+ + NADH in the cytosol. Alcohol dehydrogenase (methanol) (EC 1.1.1.244), encoded by ZS_bin_12_GM000959 or ZS_bin_12_GM001085.
- D-Glyceraldehyde + H+ + NADH <-> Glycerol + NAD+ in the cytosol. Alcohol dehydrogenase (glycerol) (EC 1.1.1.21, 1.1.1.72), encoded by ZS_bin_12_GM001085.
- D Arabinose <-> D-Ribulose in the cytosol. L-fucose isomerase (EC 5.3.1.3), encoded by ZS_bin_12_GM001679.
- L-Arabinose <-> L-Ribulose in the cytosol. L-arabinose isomerase (EC 5.3.1.4, 5.3.1.5), no gene assigned.
- ATP + L-Ribulose -> ADP + H+ + L-Ribulose 5-phosphate in the cytosol. L-ribulokinase (L-ribulose) (EC 2.7.1.16), encoded by ZS_bin_12_GM000634.
- L-Ribulose 5-phosphate <-> D-Xylulose 5-phosphate in the cytosol. L-ribulose-phosphate 4-epimerase (EC 5.1.3.4), no gene assigned.
- Cyclic diguanosine monophosphate + H2O -> 5-Phosphoguanylyl(3->5)guanosine + H+ in the cytosol. 3,5-cyclic-nucleotide phosphodiesterase, encoded by ZS_bin_12_GM000648 or ZS_bin_12_GM001449.
- Cytidine + H2O -> Cytosine + D-Ribose in the cytosol. Cytidine hydrolase (EC 3.2.2.3, 3.2.2.8), encoded by ZS_bin_12_GM001505.
- ATP + D-Ribose -> ADP + H+ + Alpha-D-Ribose 5-phosphate in the cytosol. Ribokinase (EC 2.7.1.15), encoded by ZS_bin_12_GM000273.
- Alpha-D-Ribose 1-phosphate <-> Alpha-D-Ribose 5-phosphate in the cytosol. Phosphopentomutase (EC 5.4.2.2, 5.4.2.7), encoded by ZS_bin_12_GM001503 or ZS_bin_12_GM001723.
- H2O + Alpha-D-Ribose 5-phosphate -> Phosphate + D-Ribose in the cytosol. Ribose 5-phosphate phosphatase, encoded by ZS_bin_12_GM000646.
- ATP + Deoxyribose -> 2-Deoxy-D-ribose 5-phosphate + ADP + H+ in the cytosol. Deoxyribokinase (EC 2.7.1.15), no gene assigned.
- 2-Deoxy-D-ribose 5-phosphate -> Acetaldehyde + Glyceraldehyde 3-phosphate in the cytosol. Deoxyribose-phosphate aldolase (EC 4.1.2.4), encoded by ZS_bin_12_GM002065.
- D-Tagatose 1,6-biphosphate <-> Dihydroxyacetone phosphate + Glyceraldehyde 3-phosphate in the cytosol. Tagatose-bisphosphate aldolase (EC 4.1.2.40), no gene assigned.
- Dihydroxyacetone phosphate + H2O -> Dihydroxyacetone + Phosphate in the cytosol. Alkaline phosphatase (EC 3.1.3.1, 3.1.3.2), encoded by ZS_bin_12_GM000176 or ZS_bin_12_GM001010.
- Glycerol 3-phosphate + NADP+ <-> Dihydroxyacetone phosphate + H+ + NADPH in the cytosol. Glycerol-3-phosphate dehydrogenase (NADP) (EC 1.1.1.94), encoded by ZS_bin_12_GM000895.
- L-Rhamnulose 1-phosphate <-> Dihydroxyacetone phosphate + L-Lactaldehyde in the cytosol. Rhamnulose-1-phosphate aldolase (EC 4.1.2.19), no gene assigned.
- 2-Deoxy-D-ribose 1-phosphate <-> 2-Deoxy-D-ribose 5-phosphate in the cytosol. Phosphopentomutase 2 (deoxyribose) (EC 5.4.2.7), encoded by ZS_bin_12_GM001723.
- ATP + D-Fructose 1-phosphate -> ADP + D-Fructose 1,6-bisphosphate + H+ in the cytosol. Fructose-1-phosphate kinase (EC 2.7.1.56), encoded by ZS_bin_12_GM000158 or ZS_bin_12_GM000556.
- Glycerol 3-phosphate + H2O -> Glycerol + Phosphate in the cytosol. Glycerol-3-phosphatase (EC 3.1.3.2, 3.1.3.21), encoded by ZS_bin_12_GM000646.
- H2O + Melibiose -> D-Galactose + D-Glucose in the cytosol. A-galactosidase (melibiose) (EC 3.2.1.22), encoded by ZS_bin_12_GM001092.
- ATP + D-Galactose <-> ADP + Alpha-D-Galactose 1-phosphate + H+ in the cytosol. Galactokinase (EC 2.7.1.6), encoded by ZS_bin_12_GM001521 or ZS_bin_12_GM002168.
- Glycolate + Menaquinone 8 -> Glyoxylate + Menaquinol 8 in the cytosol. Glycolate oxidase, encoded by ZS_bin_12_GM002243 and ZS_bin_12_GM002244.
- ATP + D-Mannose -> ADP + H+ + D-Mannose 6-phosphate in the cytosol. Hexokinase (D-mannose:ATP) (EC 2.7.1.1, 2.7.1.7), no gene assigned.
- D-Mannose 6-phosphate <-> D-Fructose 6-phosphate in the cytosol. Mannose-6-phosphate isomerase (EC 5.3.1.8), encoded by ZS_bin_12_GM000123.
- D-Mannitol 1-phosphate + NAD+ <-> D-Fructose 6-phosphate + H+ + NADH in the cytosol. Mannitol-1-phosphate 5-dehydrogenase (EC 1.1.1.17), encoded by ZS_bin_12_GM000532.
- D-Mannose 1-phosphate <-> D-Mannose 6-phosphate in the cytosol. Phosphomannomutase (EC 5.4.2.8), encoded by ZS_bin_12_GM001331 or ZS_bin_12_GM001503.
- Hydroxypyruvate <-> 2-Hydroxy-3-oxopropanoate in the cytosol. Hydroxypyruvate isomerase (EC 5.3.1.22), no gene assigned.
- 2-Hydroxy-3-oxopropanoate + H+ + NADH <-> (R)-Glycerate + NAD+ in the cytosol. Tartronate semialdehyde reductase (EC 1.1.1.60), encoded by ZS_bin_12_GM000772.
- H+ + Hydroxypyruvate + NADH -> (R)-Glycerate + NAD+ in the cytosol. Hydroxypyruvate reductase (NADH) (EC 1.1.1.26, 1.1.1.29, 1.1.1.81), encoded by ZS_bin_12_GM000941.
- H+ + Hydroxypyruvate + NADPH -> (R)-Glycerate + NADP+ in the cytosol. Hydroxypyruvate reductase (NADPH) (EC 1.1.1.79, 1.1.1.81), encoded by ZS_bin_12_GM000941.
- 2-Inosose + H+ + NADPH -> Myo-Inositol + NADP+ in the cytosol. Ketoinositol reductase, encoded by ZS_bin_12_GM001803.
- H2O + Lactose -> D-Galactose + D-Glucose in the cytosol. B-galactosidase (EC 3.2.1.108, 3.2.1.23), encoded by ZS_bin_12_GM001938.
- H2O + Maltotriose -> D-Glucose + Maltose in the cytosol. Maltodextrin glucosidase (maltotriose) (EC 3.2.1.20), no gene assigned.
- Trehalose <-> Maltose in the cytosol. Maltose trehalose isomerase (EC 5.4.99.16), no gene assigned.
- ATP + D-Tagatose 6-phosphate -> ADP + H+ + D-Tagatose 1,6-biphosphate in the cytosol. Phosphofructokinase (EC 2.7.1.11, 2.7.1.144, 2.7.1.56), encoded by ZS_bin_12_GM000357 or ZS_bin_12_GM000556.
- D-Glucose 1-phosphate <-> D-Glucose 6-phosphate in the cytosol. Phosphoglucomutase (EC 5.4.2.2, 5.4.2.5, 5.4.2.8), encoded by ZS_bin_12_GM001503 or ZS_bin_12_GM002330.
- Phosphate + Propanoyl-CoA -> CoA + Propanoyl phosphate in the cytosol. Phosphate acetyltransferase (EC 2.3.1.222, 2.3.1.8), encoded by ZS_bin_12_GM002266.
- ADP + Propanoyl phosphate <-> ATP + Propionate (n-C3:0) in the cytosol. Propionate kinase (EC 2.7.2.15), encoded by ZS_bin_12_GM002265.
- L-Rhamnose <-> L-Rhamnulose in the cytosol. L-rhamnose isomerase (EC 5.3.1.14), encoded by ZS_bin_12_GM000983.
- ATP + L-Rhamnulose -> ADP + H+ + L-Rhamnulose 1-phosphate in the cytosol. Rhamnulokinase (EC 2.7.1.5), encoded by ZS_bin_12_GM000944.
- 2-Oxoglutarate + O2 + Taurine -> Aminoacetaldehyde + CO2 + H+ + Sulfite + Succinate in the cytosol. Taurine dioxygenase (EC 1.14.11.17), no gene assigned.
- H2O + Trehalose -> 2 D-Glucose in the cytosol. Alpha,alpha-trehalase (EC 3.2.1.28), encoded by ZS_bin_12_GM001702.
- UDPglucose <-> UDPgalactose in the cytosol. UDPglucose 4-epimerase (EC 5.1.3.2), encoded by ZS_bin_12_GM001734.
- H2O + Uridine -> D-Ribose + Uracil in the cytosol. Uridine hydrolase (EC 3.2.2.3), encoded by ZS_bin_12_GM001505.
- D-Xylose <-> D-Xylulose in the cytosol. Xylose isomerase (EC 5.3.1.5), no gene assigned.
- ATP + D-Xylulose -> ADP + H+ + D-Xylulose 5-phosphate in the cytosol. Xylulokinase (EC 2.7.1.17), encoded by ZS_bin_12_GM001508.
- ATP + CoA + Phenylacetic acid -> AMP + Phenylacetyl-CoA + Diphosphate in the cytosol. Phenylacetate-CoA ligase (EC 6.2.1.30), encoded by ZS_bin_12_GM001390 or ZS_bin_12_GM002297.
- H2O + Phenylacetyl-CoA -> CoA + H+ + Phenylacetic acid in the cytosol. Phenylacetyl-CoA thioesterase, no gene assigned.

Subsystem: Alternate Carbon Metabolism